A KEGG organism pathway
Organism: Aureimonas sp. AU20 (Prokaryotes > Bacteria > Alphaproteobacteria > Aureimonas)
Projected from a reference pathway through KEGG orthologs, so not all of it need apply to this organism.

Reactions
Furfural => 2-Furoate. Furfural + H2O + Oxygen <=> 2-Furoate + Hydrogen peroxide (R10212). Catalysed by 5-(hydroxymethyl)furfural/furfural oxidase: M673_12200.
5-Hydroxymethyl-2-furaldehyde => 2,5-Furandicarboxylate. 5-Hydroxymethyl-2-furaldehyde + 3 Oxygen + 2 H2O <=> 2,5-Furandicarboxylate + 3 Hydrogen peroxide (R10858, EC 1.1.3.47). Catalysed by 5-(hydroxymethyl)furfural/furfural oxidase: M673_12200.

This pathway is Furfural degradation - Aureimonas sp. AU20.
KEGG pathway aua00365
Class: Metabolism > Xenobiotics biodegradation and metabolism
